One subsystem of AGORA2 Bacillus mycoides BtB2 4, a genome-scale metabolic model of Bacillus mycoides BtB2 4, version 2.01: 13 reactions and 12 genes.

- D-ribulose 5-phosphate(2-) → 3,4-dihydroxy-2-butanone 4-phosphate + Formate + H+ in the cytosol. 3,4-Dihydroxy-2-butanone-4-phosphate synthase (EC 4.1.99.12), encoded by 1053197.3.4002_6.peg.
- 4-(1-D-Ribitylamino)-5-aminouracil + 3,4-dihydroxy-2-butanone 4-phosphate → 6,7-Dimethyl-8-(1-D-ribityl)lumazine + 2 H2O + phosphate in the cytosol. riboflavin synthase (EC 2.5.1.9), encoded by 1053197.3.4003_8.peg.
- 2 6,7-Dimethyl-8-(1-D-ribityl)lumazine → 4-(1-D-Ribitylamino)-5-aminouracil + Riboflavin in the cytosol. riboflavin synthase (EC 2.5.1.9), encoded by 1053197.3.4001_10.peg.
- ATP + Riboflavin → ADP + FMN + H+ in the cytosol. Riboflavin Kinase (EC 2.7.1.26), encoded by 1053197.3.3692_17_19.peg.
- ATP + FMN + H+ → FAD + Diphosphate in the cytosol. FMN Adenylyltransferase (EC 2.7.7.2), encoded by 1053197.3.3692_17_19.peg.
- 2,5-Diamino-6-(ribosylamino)-4-(3H)-pyrimidinone 5-phosphate + H2O + H+ → 5-Amino-6-(5-phosphoribosylamino)uracil + Ammonium in the cytosol. diaminohydroxyphosphoribosylaminopryrimidine deaminase (25drapp) (EC 3.5.4.26), encoded by 1053197.3.4000_2_5.peg.
- 5-Amino-6-(5-phosphoribosylamino)uracil + H+ + NADPH → 5-Amino-6-(5-phosphoribitylamino)uracil + NADP+ in the cytosol. 5-amino-6-(5-phosphoribosylamino)uracil reductase (EC 1.1.1.193), encoded by 1053197.3.4000_2_5.peg.
- 5-Amino-6-(5-phosphoribitylamino)uracil + H2O → 4-(1-D-Ribitylamino)-5-aminouracil + phosphate in the cytosol. pyrimidine phosphatase (EC 3.1.3.-), no gene assigned.
- 4 Fe2+ + 4 H+ + O2 → 4 Fe3+ + 2 H2O in the cytosol. Ferroxidase (EC 1.16.3.1), encoded by Bacillus_mycoides_BtB2_4__.RAST.CDS.1853 or Bacillus_mycoides_BtB2_4__.RAST.CDS.5002.
- GTP + 3 H2O → 2,5-Diamino-6-hydroxy-4-(5-phosphoribosylamino)-pyrimidine + Formate + 2 H+ + Diphosphate in the cytosol. GTP cyclohydrolase II (EC 3.5.4.25), encoded by 1053197.3.4002_6.peg.
- 2,5-Diamino-6-hydroxy-4-(5-phosphoribosylamino)-pyrimidine + H2O + H+ → 5-Amino-6-(5-phosphoribosylamino)uracil + Ammonium in the cytosol. diaminohydroxyphosphoribosylaminopyrimidine deaminase (EC 3.5.4.26), encoded by Bacillus_mycoides_BtB2_4__.RAST.CDS.4050 and Bacillus_mycoides_BtB2_4__.RAST.CDS.4050.
- ATP + GTP → AMP + Guanosine 3-diphosphate 5-triphosphate + H+ in the cytosol. GTP diphosphokinase (EC 2.7.6.5), encoded by Bacillus_mycoides_BtB2_4__.RAST.CDS.4352 or (Bacillus_mycoides_BtB2_4__.RAST.CDS.1050 or Bacillus_mycoides_BtB2_4__.RAST.CDS.4290).
- H2O + NMN → phosphate + N-Ribosylnicotinamide in the cytosol. 5-Nucleotidase (dTMP) (EC 3.1.3.35, 3.1.3.5, 3.1.3.89), encoded by Bacillus_mycoides_BtB2_4__.RAST.CDS.4040.

Subsystem: Vitamin B2 metabolism